I46 (AGStecher/OMM12-Resource): sitosterol degradation to androstenedione
Organism: [Clostridium] innocuum
19 reactions and 2 genes.

- CoA + 3-Oxoadipyl-CoA => Acetyl-CoA + Succinyl-CoA in the cytosol. Succinyl-CoA:acetyl-CoA C-acyltransferase (EC 2.3.1.9, 2.3.1.16), encoded by QQR26025_1 or QQR26026_1.
- Acetyl-CoA + Propionyl-CoA <=> CoA + 2-Methylacetoacetyl-CoA in the cytosol. acetyl-CoA:propanoyl-CoA 2-C-acetyltransferase (EC 2.3.1.9, 2.3.1.16), encoded by QQR26025_1 or QQR26026_1.
- Acetyl-CoA + Butyryl-CoA <=> CoA + 3-Oxohexanoyl-CoA in the cytosol. butanoyl-CoA:acetyl-CoA C-butanoyltransferase (EC 2.3.1.9, 2.3.1.16), encoded by QQR26025_1 or QQR26026_1.
- Acetyl-CoA + Octanoyl-CoA <=> CoA + 3-Oxodecanoyl-CoA in the cytosol. Octanoyl-CoA:acetyl-CoA C-acyltransferase (EC 2.3.1.9, 2.3.1.16), encoded by QQR26025_1 or QQR26026_1.
- Acetyl-CoA + Myristoyl-CoA <=> CoA + 3-Oxopalmitoyl-CoA in the cytosol. myristoyl-CoA:acetylCoA C-myristoyltransferase (EC 2.3.1.9, 2.3.1.16), encoded by QQR26025_1 or QQR26026_1.
- Acetyl-CoA + Decanoyl-CoA <=> CoA + 3-Oxododecanoyl-CoA in the cytosol. Decanoyl-CoA:acetyl-CoA C-acyltransferase (EC 2.3.1.9, 2.3.1.16), encoded by QQR26025_1 or QQR26026_1.
- Acetyl-CoA + Hexanoyl-CoA <=> CoA + 3-Oxooctanoyl-CoA in the cytosol. Hexanoyl-CoA:acetyl-CoA C-acyltransferase (EC 2.3.1.9, 2.3.1.16), encoded by QQR26025_1 or QQR26026_1.
- CoA + Benzoyl acetyl-CoA <=> H+ + Acetyl-CoA + Benzoyl-CoA in the cytosol. rxn03796 (EC 2.3.1.9, 2.3.1.16), encoded by QQR26025_1 or QQR26026_1.
- Acetyl-CoA + Acyl-CoA <=> CoA + 3-Oxoacyl-CoA in the cytosol. Acyl-CoA:acetyl-CoA C-acyltransferase (EC 2.3.1.9, 2.3.1.16), encoded by QQR26025_1 or QQR26026_1.
- Acetyl-CoA + Lauroyl-CoA <=> CoA + 3-Oxotetradecanoyl-CoA in the cytosol. Lauroyl-CoA:acetyl-CoA C-acyltransferase (EC 2.3.1.9, 2.3.1.16), encoded by QQR26025_1 or QQR26026_1.
- Acetyl-CoA + OPC6-CoA <=> CoA + 3-Oxo-OPC8-CoA in the cytosol. rxn07681 (EC 2.3.1.9, 2.3.1.16), encoded by QQR26025_1 or QQR26026_1.
- Acetyl-CoA + OPC4-CoA <=> CoA + 3-Oxo-OPC6-CoA in the cytosol. rxn07685 (EC 2.3.1.9, 2.3.1.16), encoded by QQR26025_1 or QQR26026_1.
- Acetyl-CoA + (+)-7-Isojasmonic acid CoA <=> CoA + 3-Oxo-OPC4-CoA in the cytosol. rxn07689 (EC 2.3.1.9, 2.3.1.16), encoded by QQR26025_1 or QQR26026_1.
- Acetyl-CoA + (4Z,7Z,10Z,13Z,16Z,19Z)-Docosahexaenoyl-CoA <=> CoA + (6Z,9Z,12Z,15Z,18Z,21Z)-3-Oxotetracosahexa-6,9,12,15,18,21-enoyl-CoA in the cytosol. rxn07727 (EC 2.3.1.9, 2.3.1.16), encoded by QQR26025_1 or QQR26026_1.
- Acetyl-CoA + (4Z,7Z,10Z,13Z,16Z)-Docosapentaenoyl-CoA <=> CoA + (6Z,9Z,12Z,15Z,18Z)-3-Oxotetracosapenta-6,9,12,15,18-enoyl-CoA in the cytosol. rxn07743 (EC 2.3.1.9, 2.3.1.16), encoded by QQR26025_1 or QQR26026_1.
- CoA + 7-Methyl-3-oxo-6-octenoyl-CoA <=> Acetyl-CoA + 5-Methylhex-4-enoyl-CoA in the cytosol. 7-methyl-3-oxo-6-octenoyl-CoA:acetyl-CoA C-acyltransferase (EC 2.3.1.9, 2.3.1.16), encoded by QQR26025_1 or QQR26026_1.
- CoA + 5-Methyl-3-oxo-4-hexenoyl-CoA <=> H+ + Acetyl-CoA + Dimethylacryloyl-CoA in the cytosol. 3-methylcrotonyl-CoA:acetyl-CoA C-acyltransferase (EC 2.3.1.9, 2.3.1.16), encoded by QQR26025_1 or QQR26026_1.
- CoA + 3alpha,7alpha-Dihydroxy-5beta-24-oxocholestanoyl-CoA => Propionyl-CoA + Chenodeoxyglycocholoyl-CoA in the cytosol. acetyl-CoA C-acyltransferase, putative / 3-ketoacyl-CoA thiolase, putative (EC 2.3.1.9, 2.3.1.16), encoded by QQR26025_1 or QQR26026_1.
- CoA + 3-Oxostearoyl-CoA => H+ + Acetyl-CoA + Palmitoyl-CoA in the cytosol. 3-ketoacyl-CoA thiolase (EC 2.3.1.9, 2.3.1.16), encoded by QQR26025_1 or QQR26026_1.

Genes: QQR26025_1, QQR26026_1